Ubiquinone and other terpenoid-quinone biosynthesis in Alkaliphilus metalliredigens QYMF
Subsystem of KBase model GCF_000016985.1, a genome-scale metabolic model of Alkaliphilus metalliredigens QYMF. It holds 12 reactions and 6 genes.
The model file names no subsystems; reactions are grouped by the subsystem or pathway that their identifiers have in BiGG, VMH, KEGG or MetaCyc, so a group may be only a fragment of its pathway.

1. L-Tyrosine:2-oxoglutarate aminotransferase (rxn00527_c0), EC 2.6.1.1, 2.6.1.5, 2.6.1.57
   2-Oxoglutarate + L-Tyrosine <=> L-Glutamate + p-hydroxyphenylpyruvate  (cytosol)
   Genes: (AMET_RS12910 and AMET_RS14765 and AMET_RS13085 and AMET_RS02535 and AMET_RS22800) or AMET_RS02885

2. Chorismate hydroxymutase (rxn01258_c0), EC 5.4.4.2, 5.4.99.6
   Chorismate => Isochorismate  (cytosol)

3. rxn03397_c0, EC 2.1.1.201
   S-Adenosyl-L-methionine + 2-Octaprenyl-6-methoxy-1,4-benzoquinone => S-Adenosyl-homocysteine + H+ + 2-Octaprenyl-3-methyl-6-methoxy-1,4-benzoquinone  (cytosol)

4. 2-Octaprenyl-3-methyl-6-methoxy-1,4-benzoquinone ,NADPH2:oxygen oxidoreductase (rxn04139_c0), EC 1.14.13.-
   NADPH + O2 + H+ + 2-Octaprenyl-3-methyl-6-methoxy-1,4-benzoquinone => H2O + NADP + 2-Octaprenyl-3-methyl-5-hydroxy-6-methoxy-1,4-benzoquinone  (cytosol)

5. 3-demethylubiquinone-9 3-o-methyltransferase (rxn11946_c0), EC 2.1.1.64
   S-Adenosyl-L-methionine + 2-Octaprenyl-3-methyl-5-hydroxy-6-methoxy-1,4-benzoquinone => S-Adenosyl-homocysteine + H+ + Ubiquinone-8  (cytosol)

6. (1R,6R)-6-hydroxy-2-succinylcyclohexa-2,4-diene-1-carboxylate hydrolyase (2-succinylbenzoate-forming) (rxn02832_c0), EC 4.2.1.113
   SHCHC => H2O + Succinylbenzoate  (cytosol)

7. O-Succinylbenzoate:CoA ligase (AMP-forming) (rxn02831_c0), EC 6.2.1.26
   ATP + CoA + Succinylbenzoate => PPi + AMP + H+ + Succinylbenzoyl-CoA  (cytosol)

8. O-Succinylbenzoyl-CoA 1,4-dihydroxy-2-naphthoate-lyase (rxn02898_c0), EC 4.1.3.36
   Succinylbenzoyl-CoA => CoA + 1-4-Dihydroxy-2-naphthoate  (cytosol)

9. S-adenosyl-L-methionine:3-(all-trans-octaprenyl)benzene-1,2-diol 2-O-methyltransferase (rxn03395_c0), EC 2.1.1.222
   S-Adenosyl-L-methionine + 2-Octaprenyl-6-hydroxyphenol => S-Adenosyl-homocysteine + H+ + 2-Octaprenyl-6-methoxyphenol  (cytosol)

10. chorismate pyruvate-lyase (4-hydroxybenzoate-forming) (rxn00966_c0), EC 4.1.3.40
   Chorismate => Pyruvate + 4-Hydroxybenzoate  (cytosol)

11. all-trans-octaprenyl-diphosphate:4-hydroxybenzoate 3-octaprenyltransferase (rxn03893_c0), EC 2.5.1.-, 2.5.1.39
   4-Hydroxybenzoate + Farnesylfarnesylgeraniol => PPi + H+ + 3-Octaprenyl-4-hydroxybenzoate  (cytosol)

12. 3-octaprenyl-4-hydroxybenzoate carboxy-lyase (rxn03393_c0), EC 4.1.1.-
   H+ + 3-Octaprenyl-4-hydroxybenzoate => CO2 + 2-Octaprenylphenol  (cytosol)